AGORA2 Enterococcus faecalis SF100: Terpenoid backbone biosynthesis
Organism: Enterococcus faecalis SF100
12 reactions and 6 genes.

reaction | equation | compartment | EC | gene rule | PMID
DXPS: 1-deoxy-D-xylulose 5-phosphate synthase | Glyceraldehyde 3-phosphate + proton + Pyruvate => Carbon dioxide + 1-deoxy-D-xylulose 5-phosphate | cytosol | 4.1.3.37 | - | -
DXPRIi: 1-deoxy-D-xylulose reductoisomerase | 1-deoxy-D-xylulose 5-phosphate + proton + Nicotinamide adenine dinucleotide phosphate - reduced => 2-C-methyl-D-erythritol 4-phosphate + Nicotinamide adenine dinucleotide phosphate | cytosol | 1.1.1.267 | - | -
MEPCT: 2-C-methyl-D-erythritol 4-phosphate cytidylyltransferase | 2-C-methyl-D-erythritol 4-phosphate + CTP + proton => 4-(cytidine 5-diphospho)-2-C-methyl-D-erythritol + Diphosphate | cytosol | 2.7.7.60 | UKY_RS14750 | -
CDPMEK: 4-(cytidine 5-diphospho)-2-C-methyl-D-erythritol kinase | 4-(cytidine 5-diphospho)-2-C-methyl-D-erythritol + ATP => 2-phospho-4-(cytidine 5-diphospho)-2-C-methyl-D-erythritol + ADP + proton | cytosol | 2.7.1.148 | UKY_RS05260 | -
MECDPS: 2-C-methyl-D-erythritol 2,4-cyclodiphosphate synthase | 2-phospho-4-(cytidine 5-diphospho)-2-C-methyl-D-erythritol => 2-C-methyl-D-erythritol 2,4-cyclodiphosphate + CMP | cytosol | 4.6.1.12 | UKY_RS05215 | -
MECDPDH2: 2C-methyl-D-erythritol 2,4 cyclodiphosphate dehydratase | 2-C-methyl-D-erythritol 2,4-cyclodiphosphate + Nicotinamide adenine dinucleotide - reduced => 1-hydroxy-2-methyl-2-(E)-butenyl 4-diphosphate + Water + Nicotinamide adenine dinucleotide | cytosol | 1.17.7.1 | - | -
DMPPS: 1-hydroxy-2-methyl-2-(E)-butenyl 4-diphosphate reductase (dmpp) | 1-hydroxy-2-methyl-2-(E)-butenyl 4-diphosphate + proton + Nicotinamide adenine dinucleotide - reduced => Dimethylallyl diphosphate + Water + Nicotinamide adenine dinucleotide | cytosol | 1.17.1.2 | - | -
GGTT: geranylgeranyltranstransferase | 2-trans,6-trans,10-trans-geranylgeranyl diphosphate(3-) + Isopentenyl diphosphate => all-trans-Pentaprenyl diphosphate + Diphosphate | cytosol | 2.5.1.81 | (UKY_RS14485 or UKY_RS04630) or UKY_RS04625 | -
PPTT: trans-pentaprenyltranstransferase | Isopentenyl diphosphate + all-trans-Pentaprenyl diphosphate => all-trans-Hexaprenyl diphosphate + Diphosphate | cytosol | 2.5.1.90 | (UKY_RS14485 or UKY_RS04630) or UKY_RS04625 | -
HEXTT: trans-hexaprenyltranstransferase | all-trans-Hexaprenyl diphosphate + Isopentenyl diphosphate => all-trans-Heptaprenyl diphosphate + Diphosphate | cytosol | 2.5.1.30 | UKY_RS04625 and (UKY_RS14485 or UKY_RS04630) | -
HETT: all-trans-Heptaprenyltransferase | all-trans-Heptaprenyl diphosphate + Isopentenyl diphosphate => all-trans-Octaprenyl diphosphate + Diphosphate | cytosol | 2.5.1.90 | - | -
PREN: prenyl transferase | Farnesyl diphosphate + 4 Isopentenyl diphosphate => all-trans-Heptaprenyl diphosphate + 4 Diphosphate | cytosol | 2.5.1.30 | - | -